Cardiolipin Biosynthesis CL(15:0/i-15:0/i-19:0/25:0) (SMP0663586)

Organism: Rattus norvegicus
Category: Metabolite Pathway / Metabolic
Propagated by homology from SMP0223073

Summary
Cardiolipin (CL) is an important component of the inner mitochondrial membrane where it constitutes about 20% of the total lipid composition. It is essential for the optimal function of numerous enzymes that are involved in mitochondrial energy metabolism (Wikipedia). Cardiolipin biosynthesis occurs mainly in the mitochondria, but there also exists an alternative synthesis route for CDP-diacylglycerol that takes place in the endoplasmic reticulum. This second route may supplement this pathway. All membrane-localized enzymes are coloured dark green in the image. First, dihydroxyacetone phosphate (or glycerone phosphate) from glycolysis is used by the cytosolic enzyme glycerol-3-phosphate dehydrogenase [NAD(+)] to synthesize sn-glycerol 3-phosphate. Second, the mitochondrial outer membrane enzyme glycerol-3-phosphate acyltransferase esterifies an acyl-group to the sn-1 position of sn-glycerol 3-phosphate to form 1-acyl-sn-glycerol 3-phosphate (lysophosphatidic acid or LPA). Third, the enzyme 1-acyl-sn-glycerol-3-phosphate acyltransferase converts LPA into phosphatidic acid (PA or 1,2-diacyl-sn-glycerol 3-phosphate) by esterifying an acyl-group to the sn-2 position of the glycerol backbone. PA is then transferred to the inner mitochondrial membrane to continue cardiolipin synthesis. Fourth, magnesium-dependent phosphatidate cytidylyltransferase catalyzes the conversion of PA into CDP-diacylglycerol. Fifth, CDP-diacylglycerol--glycerol-3-phosphate 3-phosphatidyltransferase synthesizes phosphatidylglycerophosphate (PGP). Sixth, phosphatidylglycerophosphatase and protein-tyrosine phosphatase dephosphorylates PGP to form phosphatidylglycerol (PG). Last, cardiolipin synthase catalyzes the synthesis of cardiolipin by transferring a phosphatidyl group from a second CDP-diacylglycerol to PG. It requires a divalent metal cation cofactor.

References
PMID 15057822, PMID 22673903, PMID 15489334, PMID 15632090